Gut microbiome atlas model msp_0179: alpha-Linolenic acid metabolism
Organism: Coprococcus eutactus 1 (metagenomic species pangenome msp_0179)
7 reactions.
The model file names no subsystems; reactions are grouped by the subsystem or pathway that their identifiers have in BiGG, VMH, KEGG or MetaCyc, so a group may be only a fragment of its pathway.

- ATP + CoA + H+ + OPC-8:0 → PPi + AMP + OPC8-CoA in the cytosol. rxn07677 (EC 6.2.1.-), no gene assigned.
- H2O + trans-2-Enoyl-OPC8-CoA → 3-Hydroxy-OPC8-CoA in the cytosol. rxn07679 (EC 4.2.1.17, 4.2.1.74), no gene assigned.
- CoA + 3-Oxo-OPC8-CoA → Acetyl-CoA + OPC6-CoA in the cytosol. rxn07681 (EC 2.3.1.16), no gene assigned.
- H2O + trans-2-Enoyl-OPC6-CoA → 3-Hydroxy-OPC6-CoA in the cytosol. rxn07683 (EC 4.2.1.17, 4.2.1.74), no gene assigned.
- CoA + 3-Oxo-OPC6-CoA → Acetyl-CoA + OPC4-CoA in the cytosol. rxn07685 (EC 2.3.1.16), no gene assigned.
- H2O + trans-2-Enoyl-OPC4-CoA → 3-Hydroxy-OPC4-CoA in the cytosol. rxn07687 (EC 4.2.1.17, 4.2.1.74), no gene assigned.
- CoA + 3-Oxo-OPC4-CoA → Acetyl-CoA + (+)-7-Isojasmonic acid CoA in the cytosol. rxn07689 (EC 2.3.1.16), no gene assigned.